Pichia pastoris genome-scale metabolic model (pkocabas80/iPichia2): NAD Biosynthesis
Organism: Komagataella pastoris
21 reactions and 10 genes.

1. NAD nucleosidase, mitochondrial (NADNm), EC 3.2.2.5
   h2o + nad+ => h+ + nicotinamide + adp-ribose  (mitochondria)

2. nicotinamidase, reversible, mitochondrial (NNAMrm), EC 3.5.1.19
   h2o + nicotinamide <=> ammonium + nicotinate  (mitochondria)
   Genes: COBRAProtein644 [PAS_chr3_0361]

3. NAPRTase, mitochondrial (NAPRTm), EC 2.4.2.11
   h+ + nicotinate + 5-phospho-alpha-d-ribose 1-diphosphate => diphosphate + nicotinate d-ribonucleotide  (mitochondria)
   Genes: COBRAProtein334 [PAS_chr2-1_0221]

4. nicotinate-nucleotide adenylyltransferase, mitochondrial (NNATm), EC 2.7.7.1
   h+ + atp + nicotinate d-ribonucleotide => diphosphate + deamino-nad+  (mitochondria)
   Genes: COBRAProtein194 [PAS_chr1-4_0181]

5. NADP phosphatase (NADPPPSm), EC 3.1.3.-
   h2o + nadp => phosphate + nad+  (mitochondria)

6. purine-nucleoside phosphorylase (PNP), EC 2.4.2.1
   phosphate + n-ribosylnicotinamide <=> h+ + nicotinamide + alpha-d-ribose 1-phosphate  (cytosol)

7. Nicotinamide N-methyltransferase (NNMT), EC 2.1.1.1
   nicotinamide + s-adenosyl-l-methionine => s-adenosyl-l-homocysteine + 1-methylnicotinamide  (cytosol)
   Genes: COBRAProtein795 [PAS_chr3_1002]

8. nicotinamidase, reversible (NNAMr), EC 3.5.1.19
   h2o + nicotinamide <=> ammonium + nicotinate  (cytosol)
   Genes: COBRAProtein644 [PAS_chr3_0361]

9. NAPRTase (NAPRT), EC 2.4.2.11
   h+ + 5-phospho-alpha-d-ribose 1-diphosphate + nicotinate => diphosphate + nicotinate d-ribonucleotide  (cytosol)
   Genes: COBRAProtein334 [PAS_chr2-1_0221]

10. nicotinate-nucleotide adenylyltransferase (NNAT), EC 2.7.7.1
   h+ + atp + nicotinate d-ribonucleotide => diphosphate + deamino-nad+  (cytosol)
   Genes: COBRAProtein194 [PAS_chr1-4_0181]

11. NAD synthase (nh3) (NADS1), EC 6.3.5.1
   ammonium + atp + deamino-nad+ => diphosphate + h+ + nad+ + amp  (cytosol)
   Genes: COBRAProtein874 [PAS_chr4_0233]

12. nicotinate-nucleotide diphosphorylase (carboxylating), mitochondrial (NNDPRm), EC 2.4.2.19
   2 h+ + 5-phospho-alpha-d-ribose 1-diphosphate + quinolinate => diphosphate + co2 + nicotinate d-ribonucleotide  (mitochondria)
   Genes: COBRAProtein773 [PAS_chr3_0915]

13. purine-nucleoside phosphorylase (Adenosine), mitochondrial (PUNP1m), EC 2.4.2.1
   phosphate + adenosine <=> adenine + alpha-d-ribose 1-phosphate  (mitochondria)
   Genes: COBRAProtein46 [PAS_chr1-1_0132]

14. purine-nucleoside phosphorylase (Guanosine), mitochondrial (PUNP3m), EC 2.4.2.1
   phosphate + guanosine <=> alpha-d-ribose 1-phosphate + guanine  (mitochondria)
   Genes: COBRAProtein46 [PAS_chr1-1_0132]

15. ribosylnicotinamide kinase (RNMK), EC 2.7.1.22
   atp + n-ribosylnicotinamide => h+ + adp + nicotinamide d-ribonucleotide  (cytosol)
   Genes: COBRAProtein550 [PAS_chr2-2_0359]

16. nicotinamide-nucleotide adenylyltransferase (NMNAT), EC 2.7.7.1
   h+ + atp + nicotinamide d-ribonucleotide => diphosphate + nad+  (cytosol)
   Genes: COBRAProtein194 [PAS_chr1-4_0181]

17. NAD synthase (nh3), nuclear (NADS1n), EC 6.3.1.5, 6.3.5.1
   atp + ammonium + deamino-nad+ => h+ + diphosphate + amp + nad+  (nucleus)
   Genes: COBRAProtein874 [PAS_chr4_0233]

18. NAD kinase (NADK), EC 2.7.1.23
   atp + nad+ => h+ + adp + nadp  (cytosol)
   Genes: COBRAProtein1011 [PAS_chr4_0912] or COBRAProtein186 [PAS_chr1-4_0124]

19. NAD kinase, mitochondrial (NADKm), EC 2.7.1.23
   atp + nad+ => h+ + adp + nadp  (mitochondria)
   Genes: COBRAProtein186 [PAS_chr1-4_0124] or COBRAProtein1011 [PAS_chr4_0912]

20. nicotinamide-nucleotide adenylyltransferase, mitochondrial (NMNATm), EC 2.7.7.1
   h+ + atp + nicotinamide d-ribonucleotide => diphosphate + nad+  (mitochondria)
   Genes: COBRAProtein194 [PAS_chr1-4_0181]

21. nicotinate-nucleotide diphosphorylase (carboxylating) (NNDPR), EC 2.4.2.19
   2 h+ + 5-phospho-alpha-d-ribose 1-diphosphate + quinolinate => diphosphate + co2 + nicotinate d-ribonucleotide  (cytosol)
   Genes: COBRAProtein773 [PAS_chr3_0915]